One subsystem of Skeletal Muscle ['T3(81385)'] (ACabbia/tissueModels-distance), a genome-scale metabolic model of an organism or community that the file does not name: 3 reactions and 8 genes.
The model file names no subsystems; reactions are grouped by the subsystem or pathway that their identifiers have in BiGG, VMH, KEGG or MetaCyc, so a group may be only a fragment of its pathway.

- coenzyme A(4-) + H2O → 3'-dephospho-CoA(2-) + phosphate in the lysosome. lysosomal acid phosphorylase (CoA), encoded by HGNC:123 or HGNC:124 or HGNC:125 or HGNC:29609.
- N-[(R)-pantothenoyl]-L-cysteinate + ATP(4-) ⇌ N-[(R)-4-phosphonatopantothenoyl]-L-cysteinate(3-) + ADP(3-) + H+ in the cytoplasm. ATP:pantothenate 4-phosphotransferase Pantothenate and CoA biosynthesis EC:2.7.1.33, encoded by HGNC:15894 or HGNC:19365 or HGNC:19366 or HGNC:8598.
- N-[(R)-pantothenoyl]-L-cysteinate + ATP(4-) ⇌ N-[(R)-4-phosphonatopantothenoyl]-L-cysteinate(3-) + ADP(3-) + H+ in the mitochondrion. ATP:pantothenate 4-phosphotransferase Pantothenate and CoA biosynthesis EC:2.7.1.33, encoded by HGNC:15894 or HGNC:19365 or HGNC:19366 or HGNC:8598.

Subsystem: CoA Catabolism